m1GEM (ssbio/Alveolar-Macrophage): Bile acid recycling
Organism: Homo sapiens
33 reactions and 13 genes.

reaction | equation | compartment | EC | gene rule | PMID
MAR01847 | H2O + sulfoglycolithocholate => glycolithocholate + H+ + sulfate | cytosol | 3.1.6.2 | STS | 1606923, 10049998
Cholate:CoA ligase (AMP-forming) | ATP + cholate + CoA => AMP + choloyl-CoA + PPi | endoplasmic reticulum | 6.2.1.7 | SLC27A5 or SLC27A2 | 10749848, 10884298, 438652
MAR01875 | cholate [extracellular] + GSH [cytosol] + HCO3- [cytosol] <=> cholate [cytosol] + GSH [extracellular] + HCO3- [extracellular] | several | - | SLC7A9 or SLCO1A2 or SLCO1B3 | 11076394, 11076396, 14579113
MAR01880 | cholate [extracellular] + glutathionyl-leukotriene C4 [cytosol] + HCO3- [cytosol] <=> cholate [cytosol] + glutathionyl-leukotriene C4 [extracellular] + HCO3- [extracellular] | several | - | SLC7A9 or SLCO1A2 or SLCO1B3 | 11076394, 11076396, 14579113
MAR01881 | cholate [extracellular] + HCO3- [cytosol] + S-glutathionyl-2-4-dinitrobenzene [cytosol] <=> cholate [cytosol] + HCO3- [extracellular] + S-glutathionyl-2-4-dinitrobenzene [extracellular] | several | - | SLC7A9 or SLCO1A2 or SLCO1B3 | 11076394, 11076396, 14579113
MAR01882 | cholate [extracellular] + HCO3- [cytosol] + S-glutathionyl-ethacrynic acid [cytosol] <=> cholate [cytosol] + HCO3- [extracellular] + S-glutathionyl-ethacrynic acid [extracellular] | several | - | SLC7A9 or SLCO1A2 or SLCO1B3 | 11076394, 11076396, 14579113
MAR01876 | glycocholate [extracellular] + GSH [cytosol] + HCO3- [cytosol] <=> glycocholate [cytosol] + GSH [extracellular] + HCO3- [extracellular] | several | - | SLC7A9 or SLCO1A2 or SLCO1B3 | 11076394, 11076396, 14579113
MAR01868 | ATP [cytosol] + glycocholate [cytosol] + H2O [cytosol] => ADP [cytosol] + glycocholate [extracellular] + H+ [cytosol] + Pi [cytosol] | several | - | ABCB11 or ABCC3 or ABCC4 | 12663868, 17404808, 11076396
MAR01862 | glycocholate [extracellular] + Na+ [extracellular] => glycocholate [cytosol] + Na+ [cytosol] | several | - | SLC10A1 or SLC10A2 | 15297262
MAR01883 | glutathionyl-leukotriene C4 [cytosol] + glycocholate [extracellular] + HCO3- [cytosol] <=> glutathionyl-leukotriene C4 [extracellular] + glycocholate [cytosol] + HCO3- [extracellular] | several | - | SLC7A9 or SLCO1A2 or SLCO1B3 | 11076394, 11076396, 14579113
MAR01886 | chenodiol [extracellular] + glutathionyl-leukotriene C4 [cytosol] + HCO3- [cytosol] <=> chenodiol [cytosol] + glutathionyl-leukotriene C4 [extracellular] + HCO3- [extracellular] | several | - | SLC7A9 or SLCO1A2 or SLCO1B3 | 11076394, 11076396, 14579113
MAR01853 | ATP [cytosol] + chenodiol [cytosol] + H2O [cytosol] => ADP [cytosol] + chenodiol [extracellular] + H+ [cytosol] + Pi [cytosol] | several | - | ABCC2 or ABCC1 | 14716480, 15209530, 15297262
MAR01864 | chenodiol [extracellular] + 2 Na+ [extracellular] => chenodiol [cytosol] + 2 Na+ [cytosol] | several | - | SLC10A1 or SLC10A2 | 11076396, 11819755, 17404808, 6384004
MAR01887 | chenodiol [extracellular] + HCO3- [cytosol] + S-glutathionyl-2-4-dinitrobenzene [cytosol] <=> chenodiol [cytosol] + HCO3- [extracellular] + S-glutathionyl-2-4-dinitrobenzene [extracellular] | several | - | SLC7A9 or SLCO1A2 or SLCO1B3 | 11076394, 11076396, 14579113
MAR01888 | chenodiol [extracellular] + HCO3- [cytosol] + S-glutathionyl-ethacrynic acid [cytosol] <=> chenodiol [cytosol] + HCO3- [extracellular] + S-glutathionyl-ethacrynic acid [extracellular] | several | - | SLC7A9 or SLCO1A2 or SLCO1B3 | 11076394, 11076396, 14579113
MAR01877 | GSH [cytosol] + HCO3- [cytosol] + taurocholate [extracellular] <=> GSH [extracellular] + HCO3- [extracellular] + taurocholate [cytosol] | several | - | SLC7A9 or SLCO1A2 or SLCO1B3 | 11076394, 11076396, 14579113
MAR01879 | GSH [cytosol] + HCO3- [cytosol] + taurochenodeoxycholate [extracellular] <=> GSH [extracellular] + HCO3- [extracellular] + taurochenodeoxycholate [cytosol] | several | - | SLC7A9 or SLCO1A2 or SLCO1B3 | 11076394, 11076396, 14579113
MAR01884 | glycocholate [extracellular] + HCO3- [cytosol] + S-glutathionyl-2-4-dinitrobenzene [cytosol] <=> glycocholate [cytosol] + HCO3- [extracellular] + S-glutathionyl-2-4-dinitrobenzene [extracellular] | several | - | SLC7A9 or SLCO1A2 or SLCO1B3 | 11076394, 11076396, 14579113
MAR01885 | glycocholate [extracellular] + HCO3- [cytosol] + S-glutathionyl-ethacrynic acid [cytosol] <=> glycocholate [cytosol] + HCO3- [extracellular] + S-glutathionyl-ethacrynic acid [extracellular] | several | - | SLC7A9 or SLCO1A2 or SLCO1B3 | 11076394, 11076396, 14579113
MAR01889 | glutathionyl-leukotriene C4 [cytosol] + HCO3- [cytosol] + taurocholate [extracellular] <=> glutathionyl-leukotriene C4 [extracellular] + HCO3- [extracellular] + taurocholate [cytosol] | several | - | SLC7A9 or SLCO1A2 or SLCO1B3 | 11076394, 11076396, 14579113
MAR01892 | glutathionyl-leukotriene C4 [cytosol] + HCO3- [cytosol] + taurochenodeoxycholate [extracellular] <=> glutathionyl-leukotriene C4 [extracellular] + HCO3- [extracellular] + taurochenodeoxycholate [cytosol] | several | - | SLC7A9 or SLCO1A2 or SLCO1B3 | 11076394, 11076396, 14579113
MAR01890 | HCO3- [cytosol] + S-glutathionyl-2-4-dinitrobenzene [cytosol] + taurocholate [extracellular] <=> HCO3- [extracellular] + S-glutathionyl-2-4-dinitrobenzene [extracellular] + taurocholate [cytosol] | several | - | SLC7A9 or SLCO1A2 or SLCO1B3 | 11076394, 11076396, 14579113
MAR01891 | HCO3- [cytosol] + S-glutathionyl-ethacrynic acid [cytosol] + taurocholate [extracellular] <=> HCO3- [extracellular] + S-glutathionyl-ethacrynic acid [extracellular] + taurocholate [cytosol] | several | - | SLC7A9 or SLCO1A2 or SLCO1B3 | 11076394, 11076396, 14579113
MAR01893 | HCO3- [cytosol] + S-glutathionyl-2-4-dinitrobenzene [cytosol] + taurochenodeoxycholate [extracellular] <=> HCO3- [extracellular] + S-glutathionyl-2-4-dinitrobenzene [extracellular] + taurochenodeoxycholate [cytosol] | several | - | SLC7A9 or SLCO1A2 or SLCO1B3 | 11076394, 11076396, 14579113
MAR01894 | HCO3- [cytosol] + S-glutathionyl-ethacrynic acid [cytosol] + taurochenodeoxycholate [extracellular] <=> HCO3- [extracellular] + S-glutathionyl-ethacrynic acid [extracellular] + taurochenodeoxycholate [cytosol] | several | - | SLC7A9 or SLCO1A2 or SLCO1B3 | 11076394, 11076396, 14579113
MAR01872 | ATP [cytosol] + H2O [cytosol] + taurochenodeoxycholate [cytosol] => ADP [cytosol] + H+ [cytosol] + Pi [cytosol] + taurochenodeoxycholate [extracellular] | several | - | ABCB11 or ABCC1 or ABCC3 or ABCC4 | 12663868, 17404808, 11076396
MAR01866 | 2 Na+ [extracellular] + taurochenodeoxycholate [extracellular] => 2 Na+ [cytosol] + taurochenodeoxycholate [cytosol] | several | - | SLC10A1 or SLC10A2 | 11076396, 11819755, 17404808, 6384004
MAR01870 | ATP [cytosol] + H2O [cytosol] + taurocholate [cytosol] => ADP [cytosol] + H+ [cytosol] + Pi [cytosol] + taurocholate [extracellular] | several | - | ABCB11 or ABCC3 or ABCC4 | 12663868, 17404808, 11076396
MAR01865 | 2 Na+ [extracellular] + taurocholate [extracellular] => 2 Na+ [cytosol] + taurocholate [cytosol] | several | - | SLC10A1 or SLC10A2 | 11076396, 11819755, 17404808, 6384004
MAR01863 | glycocholate [extracellular] + 2 Na+ [extracellular] => glycocholate [cytosol] + 2 Na+ [cytosol] | several | - | SLC10A1 or SLC10A2 | 11076396, 11819755, 17404808, 6384004
MAR01896 | ATP [cytosol] + bilirubin-bisglucuronoside [cytosol] + H2O [cytosol] => ADP [cytosol] + bilirubin-bisglucuronoside [extracellular] + H+ [cytosol] + Pi [cytosol] | several | - | ABCC2 or ABCC1 or ABCC3 | 16983557, 16847695
MAR01867 | glycochenodeoxycholate [extracellular] + 2 Na+ [extracellular] => glycochenodeoxycholate [cytosol] + 2 Na+ [cytosol] | several | - | SLC10A1 or SLC10A2 | 11076396, 11819755, 17404808, 6384004
MAR01874 | ATP [cytosol] + glycochenodeoxycholate [cytosol] + H2O [cytosol] => ADP [cytosol] + glycochenodeoxycholate [extracellular] + H+ [cytosol] + Pi [cytosol] | several | - | ABCB11 or ABCC3 or ABCC4 | 12663868, 17404808, 11076396

Genes: STS, SLC27A5, SLC27A2, ABCC2, ABCC1, SLC10A1, SLC10A2, ABCB11, ABCC3, ABCC4, SLC7A9, SLCO1A2, SLCO1B3